One subsystem of Path2Models BMID000000141215, a genome-scale metabolic model of Acetobacter pasteurianus IFO 3283-26: 13 reactions and 15 genes.
The model assigns no subsystems; reactions are grouped by the KEGG pathway of their KEGG reaction, so a group may be only a fragment of its pathway. Arrows are two-way because the pipeline did not curate directions.

reaction | equation | compartment | EC | gene rule | PMID
alpha-D-Glucose 6-phosphate ketol-isomerase | beta-D-fructofuranose 6-phosphate(2-) <=> alpha-D-glucose 6-phosphate(2-) | intracellular | 5.3.1.9 | APA26_23120 | -
alpha-D-Glucose 1-phosphate 1,6-phosphomutase | alpha-D-glucose 6-phosphate(2-) <=> alpha-D-glucose 1-phosphate(2-) | intracellular | 5.4.2.10, 5.4.2.2, 5.4.2.5, 5.4.2.6, 5.4.2.8 | APA26_15810 | -
UTP:alpha-D-glucose-1-phosphate uridylyltransferase | H(+) + diphosphate(3-) + UDP-D-glucose(2-) <=> H(+) + UTP (3-) + alpha-D-glucose 1-phosphate(2-) | intracellular | 2.7.7.9 | APA26_11170 | -
UDP-glucose glucophosphohydrolase | H2O + UDP-D-glucose(2-) <=> 2 H(+) + UMP(2-) + alpha-D-glucose 1-phosphate(2-) | intracellular | 3.6.1.45, 3.6.1.8, 3.6.1.9 | APA26_03320 | -
UDPglucose:D-glucose-6-phosphate 1-alpha-D-glucosyltransferase | H(+) + UDP + alpha,alpha-trehalose 6-phosphate(2-) <=> alpha-D-glucose 6-phosphate(2-) + UDP-D-glucose(2-) | intracellular | 2.4.1.15 | APA26_02340 | -
UDP-glucose:NAD+ 6-oxidoreductase | H2O + UDP-D-glucose(2-) + 2 NAD(+) <=> 3 H(+) + 2 NADH(2-) + UDP-alpha-D-glucuronate(3-) | intracellular | 1.1.1.22 | APA26_17690 | -
UDP-glucuronate 4-epimerase | UDP-alpha-D-galacturonate <=> UDP-alpha-D-glucuronate(3-) | intracellular | 5.1.3.6 | APA26_24140 | -
ATP:D-fructose 6-phosphotransferase | H(+) + ADP + beta-D-fructofuranose 6-phosphate(2-) <=> beta-D-fructofuranose + ATP | intracellular | 2.7.1.1, 2.7.1.4 | APA26_14900 | -
Trehalose-6-phosphate phosphohydrolase | H2O + alpha,alpha-trehalose 6-phosphate(2-) <=> alpha,alpha-trehalose + phosphate | intracellular | 3.1.3.12 | APA26_02330 | -
alpha,alpha-trehalose glucohydrolase | alpha,alpha-trehalose + H2O <=> 2 D-glucopyranose | intracellular | 3.2.1.28 | APA26_12690 | -
R09995 | alpha,alpha-trehalose <=> starch | intracellular | - | APA26_20790 or APA26_20800 or APA26_20830 | -
1,4-alpha-D-Glucan:1,4-alpha-D-glucan 6-alpha-D-(1,4-alpha-D-glucano)-transferase | linear maltodextrin <=> starch | intracellular | 2.4.1.18 | APA26_20810 | -
ADP-glucose:1,4-alpha-D-glucan 4-alpha-D-glucosyltransferase | linear maltodextrin + ADP <=> ADP-D-glucose + linear maltodextrin | intracellular | 2.4.1.21 | APA26_20820 | -

Subsystem: Starch and sucrose metabolism